Pathway: Metabolic pathways - Pseudomonas sp. JY-Q (part 9 of 9)
KEGG pathway psjy01100
Organism: Pseudomonas sp. JY-Q (Prokaryotes > Bacteria > other Gammaproteobacteria > Pseudomonas)
Projected from a reference pathway through KEGG orthologs, so not all of it need apply to this organism.

[Further reactions]
ITP <=> IMP. ITP + H2O <=> IMP + Diphosphate (R00720, EC 3.6.1.66). Catalysed by XTP/dITP diphosphohydrolase: AA098_01480; nucleoside triphosphate diphosphatase: AA098_06590.
ITP <=> IDP. ATP + IDP <=> ADP + ITP (R00722, EC 2.7.4.6). Catalysed by nucleoside-diphosphate kinase: AA098_23200.
Ethanol <=> Acetaldehyde. Ethanol + NADP+ <=> Acetaldehyde + NADPH + H+ (R00746, EC 1.1.1.2). Catalysed by alcohol dehydrogenase (NADP+): AA098_10910.
Ethanol <=> Acetaldehyde. Ethanol + NAD+ <=> Acetaldehyde + NADH + H+ (R00754, EC 1.1.1.1). Catalysed by S-(hydroxymethyl)glutathione dehydrogenase / alcohol dehydrogenase: AA098_06395; alcohol dehydrogenase, propanol-preferring: adhP.
D-Ribose <=> D-Ribose 5-phosphate. ATP + D-Ribose <=> ADP + D-Ribose 5-phosphate (R01051, EC 2.7.1.15). Catalysed by ribokinase: AA098_11105.
ADP-ribose <=> D-Ribose 5-phosphate. ADP-ribose + H2O <=> AMP + D-Ribose 5-phosphate (R01054, EC 3.6.1.13, 3.6.1.-). Catalysed by ADP-ribose diphosphatase: nudF (AA098_02385); ADP compounds hydrolase: AA098_26330.
O-Acetyl-L-homoserine <=> L-Homocysteine. O-Acetyl-L-homoserine + Hydrogen sulfide <=> L-Homocysteine + Acetate (R01287, EC 2.5.1.49). Catalysed by O-acetylhomoserine (thiol)-lyase: AA098_11310.
2-Oxosuccinamate <=> Oxaloacetate. 2-Oxosuccinamate + H2O <=> Oxaloacetate + Ammonia (R00348, EC 3.5.1.3). Catalysed by omega-amidase: AA098_23150.
5-Methylcytosine <=> Thymine. 5-Methylcytosine + H2O <=> Thymine + Ammonia (R01411, EC 3.5.4.1). Catalysed by cytosine/creatinine deaminase: AA098_13900.
Cob(I)alamin <=> Cobamide coenzyme. ATP + Cob(I)alamin <=> Triphosphate + Cobamide coenzyme (R01492, EC 2.5.1.17). Catalysed by cob(I)alamin adenosyltransferase: AA098_05315; cob(I)alamin adenosyltransferase: AA098_06660.
2-Amino-2-deoxy-D-gluconate <=> 2-Dehydro-3-deoxy-D-gluconate. 2-Amino-2-deoxy-D-gluconate <=> 2-Dehydro-3-deoxy-D-gluconate + Ammonia (R01544, EC 4.3.1.9). Catalysed by glucosaminate ammonia-lyase: AA098_23525.
Deoxycytidine <=> dCMP. dCMP + H2O <=> Deoxycytidine + Orthophosphate (R01664, EC 3.1.3.5). Catalysed by 5'-nucleotidase: AA098_05650, AA098_11315; 5'/3'-nucleotidase: AA098_06415.
Pyridoxal <=> Pyridoxamine. Pyridoxamine + H2O + Oxygen <=> Pyridoxal + Ammonia + Hydrogen peroxide (R01710, EC 1.4.3.5). Catalysed by pyridoxamine 5'-phosphate oxidase: AA098_21795.
Pyridoxal <=> Pyridoxine. Pyridoxine + Oxygen <=> Pyridoxal + Hydrogen peroxide (R01711, EC 1.4.3.5). Catalysed by pyridoxamine 5'-phosphate oxidase: AA098_21795.
(R)-S-Lactoylglutathione <=> (R)-Lactate. (R)-S-Lactoylglutathione + H2O <=> Glutathione + (R)-Lactate (R01736, EC 3.1.2.6). Catalysed by hydroxyacylglutathione hydrolase: AA098_18905, AA098_23580.
2-Keto-D-gluconic acid <=> D-Gluconic acid. D-Gluconic acid + NADP+ <=> 2-Keto-D-gluconic acid + NADPH + H+ (R01739, EC 1.1.1.215). Catalysed by glyoxylate/hydroxypyruvate/2-ketogluconate reductase: AA098_04900.
2-Keto-D-gluconic acid <=> D-Gluconic acid. D-Gluconic acid + FAD <=> 2-Keto-D-gluconic acid + FADH2 (R01741, EC 1.1.99.3). Catalysed by gluconate 2-dehydrogenase alpha chain: AA098_15225; gluconate 2-dehydrogenase gamma chain: AA098_15230.
O-Acetyl-L-homoserine <=> L-Homoserine. Acetyl-CoA + L-Homoserine <=> CoA + O-Acetyl-L-homoserine (R01776, EC 2.3.1.31). Catalysed by homoserine O-acetyltransferase/O-succinyltransferase: metX.
Quinate <=> 3-Dehydroquinate. Quinate + NAD+ <=> 3-Dehydroquinate + NADH + H+ (R01872, EC 1.1.1.24). Catalysed by quinate/shikimate dehydrogenase (NAD+): AA098_10805.
Quinate <=> 3-Dehydroquinate. Quinate + PQQ <=> PQQH2 + 3-Dehydroquinate (R01873, EC 1.1.5.8). Catalysed by quinate dehydrogenase (quinone): AA098_11910.
O-Acetyl-L-homoserine <=> L-Homocysteine. O-Acetyl-L-homoserine + Thiosulfate + Thioredoxin + H+ <=> L-Homocysteine + Sulfite + Thioredoxin disulfide + Acetate (R02026). Catalysed by O-acetylhomoserine (thiol)-lyase: AA098_11310.
Imidazole-4-acetaldehyde <=> Imidazole-4-acetate. Imidazole-4-acetaldehyde + NAD+ + H2O <=> Imidazole-4-acetate + NADH + H+ (R04065, EC 1.2.1.3). Catalysed by aldehyde dehydrogenase (NAD+): AA098_17115.
N-Methylhistamine <=> Methylimidazole acetaldehyde. N-Methylhistamine + H2O + Oxygen <=> Methylimidazole acetaldehyde + Ammonia + Hydrogen peroxide (R04674, EC 1.4.3.4). Catalysed by monoamine oxidase: AA098_02055.
Nicotinamide-beta-riboside <=> Nicotinamide D-ribonucleotide. Nicotinamide D-ribonucleotide + H2O <=> Nicotinamide-beta-riboside + Orthophosphate (R02323, EC 3.1.3.5). Catalysed by 5'-nucleotidase: AA098_05650, AA098_11315; 5'/3'-nucleotidase: AA098_06415.
Nicotinamide D-ribonucleotide <=> NAD+. NAD+ + H2O <=> AMP + Nicotinamide D-ribonucleotide (R00103, EC 3.6.1.22, 3.6.1.9). Catalysed by NAD+ diphosphatase: AA098_18300; nucleoside triphosphate diphosphatase: AA098_06590.
Nicotinamide D-ribonucleotide <=> NAD+. ATP + Nicotinamide D-ribonucleotide <=> Diphosphate + NAD+ (R00137, EC 2.7.7.18). Catalysed by nicotinate-nucleotide adenylyltransferase: AA098_03050.
Nicotinamide D-ribonucleotide <=> Nicotinate D-ribonucleotide. Nicotinamide D-ribonucleotide + H2O <=> Nicotinate D-ribonucleotide + Ammonia (R02322, EC 3.5.1.42). Catalysed by nicotinamide-nucleotide amidase: AA098_06450.
2-Dehydro-3-deoxy-L-rhamnonate <=> 2,4-Diketo-3-deoxy-L-fuconate. 2-Dehydro-3-deoxy-L-rhamnonate + NAD+ <=> 2,4-Diketo-3-deoxy-L-fuconate + NADH + H+ (R11339, EC 1.1.1.401). Catalysed by 2-dehydro-3-deoxy-L-rhamnonate dehydrogenase (NAD+): AA098_11880.
Deoxyuridine <=> dUMP. dUMP + H2O <=> Deoxyuridine + Orthophosphate (R02102, EC 3.1.3.5). Catalysed by 5'-nucleotidase: AA098_05650, AA098_11315; 5'/3'-nucleotidase: AA098_06415.
(R)-Lactaldehyde <=> Methylglyoxal. (R)-Lactaldehyde + NAD+ <=> Methylglyoxal + NADH + H+ (R02527, EC 1.1.1.79). Catalysed by glyoxylate/hydroxypyruvate reductase: AA098_17975.
(R)-S-Lactoylglutathione <=> Methylglyoxal. (R)-S-Lactoylglutathione <=> Glutathione + Methylglyoxal (R02530, EC 4.4.1.5). Catalysed by lactoylglutathione lyase: AA098_17345.
2-Keto-D-gluconic acid <=> 6-Phospho-2-dehydro-D-gluconate. ATP + 2-Keto-D-gluconic acid <=> ADP + 6-Phospho-2-dehydro-D-gluconate (R02658, EC 2.7.1.13). Catalysed by dehydrogluconokinase: AA098_15205.
beta-D-Fructose 6-phosphate <=> alpha-D-Glucose 6-phosphate. alpha-D-Glucose 6-phosphate <=> beta-D-Fructose 6-phosphate (R02740, EC 5.3.1.9). Catalysed by glucose-6-phosphate isomerase: AA098_04355.
2-Deoxy-D-ribose 5-phosphate <=> Deoxyribose. 2-Deoxy-D-ribose 5-phosphate + ADP <=> Deoxyribose + ATP (R02750, EC 2.7.1.15). Catalysed by ribokinase: AA098_11105.
3-Oxoacyl-[acyl-carrier protein] <=> (3R)-3-Hydroxyacyl-[acyl-carrier protein]. (3R)-3-Hydroxyacyl-[acyl-carrier protein] + NADP+ <=> 3-Oxoacyl-[acyl-carrier protein] + NADPH + H+ (R02767, EC 1.1.1.100). Catalysed by 3-oxoacyl-[acyl-carrier protein] reductase: AA098_07910, fabG, AA098_11360, AA098_15910, AA098_18020.
(3R)-3-Hydroxyacyl-[acyl-carrier protein] <=> trans-2,3-Dehydroacyl-[acyl-carrier protein]. (3R)-3-Hydroxyacyl-[acyl-carrier protein] <=> trans-2,3-Dehydroacyl-[acyl-carrier protein] + H2O (R10208, EC 4.2.1.59). Catalysed by 3-hydroxyacyl-[acyl-carrier protein] dehydratase / trans-2-decenoyl-[acyl-carrier protein] isomerase: AA098_19050; 3-hydroxyacyl-[acyl-carrier-protein] dehydratase: AA098_06330.
UDP-N-acetylmuramoyl-L-alanine <=> UDP-N-acetylmuramoyl-L-alanyl-D-glutamate. ATP + UDP-N-acetylmuramoyl-L-alanine + D-Glutamate <=> ADP + Orthophosphate + UDP-N-acetylmuramoyl-L-alanyl-D-glutamate (R02783, EC 6.3.2.9). Catalysed by UDP-N-acetylmuramoylalanine--D-glutamate ligase: murD (AA098_05245).
UDP-N-acetylmuramoyl-L-alanyl-gamma-D-glutamyl-L-lysine <=> UDPMurNAc(oyl-L-Ala-D-gamma-Glu-L-Lys-D-Ala-D-Ala). ATP + UDP-N-acetylmuramoyl-L-alanyl-gamma-D-glutamyl-L-lysine + D-Alanyl-D-alanine <=> ADP + Orthophosphate + UDPMurNAc(oyl-L-Ala-D-gamma-Glu-L-Lys-D-Ala-D-Ala) (R04573, EC 6.3.2.10). Catalysed by UDP-N-acetylmuramoyl-tripeptide--D-alanyl-D-alanine ligase: AA098_05235.
UDPMurNAc(oyl-L-Ala-D-gamma-Glu-L-Lys-D-Ala-D-Ala) <=> MurAc(oyl-L-Ala-D-gamma-Glu-L-Lys-D-Ala-D-Ala)-diphospho-undecaprenol. UDPMurNAc(oyl-L-Ala-D-gamma-Glu-L-Lys-D-Ala-D-Ala) + di-trans,poly-cis-Undecaprenyl phosphate <=> UMP + MurAc(oyl-L-Ala-D-gamma-Glu-L-Lys-D-Ala-D-Ala)-diphospho-undecaprenol (R05629, EC 2.7.8.13). Catalysed by phospho-N-acetylmuramoyl-pentapeptide-transferase: AA098_05240.
MurAc(oyl-L-Ala-D-gamma-Glu-L-Lys-D-Ala-D-Ala)-diphospho-undecaprenol <=> Undecaprenyl-diphospho-N-acetylmuramoyl-(N-acetylglucosamine)-L-alanyl-gamma-D-glutamyl-L-lysyl-D-alanyl-D-alanine. MurAc(oyl-L-Ala-D-gamma-Glu-L-Lys-D-Ala-D-Ala)-diphospho-undecaprenol + UDP-N-acetyl-alpha-D-glucosamine <=> Undecaprenyl-diphospho-N-acetylmuramoyl-(N-acetylglucosamine)-L-alanyl-gamma-D-glutamyl-L-lysyl-D-alanyl-D-alanine + UDP (R05662, EC 2.4.1.227). Catalysed by UDP-N-acetylglucosamine--N-acetylmuramyl-(pentapeptide) pyrophosphoryl-undecaprenol N-acetylglucosamine transferase: murG.
XTP <=> Xanthosine 5'-phosphate. XTP + H2O <=> Xanthosine 5'-phosphate + Diphosphate (R02720, EC 3.6.1.66). Catalysed by XTP/dITP diphosphohydrolase: AA098_01480.
5-Hydroxyindoleacetaldehyde <=> Serotonin. Serotonin + H2O + Oxygen <=> 5-Hydroxyindoleacetaldehyde + Ammonia + Hydrogen peroxide (R02908, EC 1.4.3.4). Catalysed by monoamine oxidase: AA098_02055.
Pantetheine <=> Pantetheine 4'-phosphate. ATP + Pantetheine <=> ADP + Pantetheine 4'-phosphate (R02971, EC 2.7.1.33). Catalysed by type III pantothenate kinase: AA098_25265.
UDP-N-acetylmuramoyl-L-alanine <=> UDP-N-acetylmuramate. ATP + UDP-N-acetylmuramate + L-Alanine <=> ADP + Orthophosphate + UDP-N-acetylmuramoyl-L-alanine (R03193, EC 6.3.2.8). Catalysed by UDP-N-acetylmuramate--alanine ligase: murC (AA098_05260).
4-Trimethylammoniobutanal <=> 4-Trimethylammoniobutanoate. 4-Trimethylammoniobutanal + NAD+ + H2O <=> 4-Trimethylammoniobutanoate + NADH + H+ (R03283, EC 1.2.1.3). Catalysed by aldehyde dehydrogenase (NAD+): AA098_17115.
2-Carboxy-2,5-dihydro-5-oxofuran-2-acetate <=> 3-Carboxy-cis,cis-muconate (R03307, EC 5.5.1.2). Catalysed by 3-carboxy-cis,cis-muconate cycloisomerase: AA098_05465.
3-Carboxy-cis,cis-muconate <=> 3,4-Dihydroxybenzoate. 3,4-Dihydroxybenzoate + Oxygen <=> 3-Carboxy-cis,cis-muconate (R01631, EC 1.13.11.3). Catalysed by protocatechuate 3,4-dioxygenase, alpha subunit: AA098_04625; protocatechuate 3,4-dioxygenase, beta subunit: AA098_04620.
2-Carboxy-2,5-dihydro-5-oxofuran-2-acetate <=> 2-Oxo-2,3-dihydrofuran-5-acetate. 2-Carboxy-2,5-dihydro-5-oxofuran-2-acetate <=> 2-Oxo-2,3-dihydrofuran-5-acetate + CO2 (R03470, EC 4.1.1.44). Catalysed by 4-carboxymuconolactone decarboxylase: AA098_05475, AA098_16940.
3'-AMP <=> Adenosine. 3'-AMP + H2O <=> Adenosine + Orthophosphate (R01562, EC 3.1.3.6). Catalysed by 5'/3'-nucleotidase: AA098_06415.
3'-UMP <=> Uridine. 3'-UMP + H2O <=> Uridine + Orthophosphate (R01877, EC 3.1.3.6). Catalysed by 5'/3'-nucleotidase: AA098_06415.
Cyanate <=> Carbamate. Cyanate + H+ + HCO3- <=> CO2 + Carbamate (R03546, EC 4.2.1.104). Catalysed by cyanate lyase: AA098_11070.
Carbamate <=> Carbamoyl phosphate. ATP + Carbamate <=> ADP + Carbamoyl phosphate (R01395, EC 2.7.2.2, 6.3.5.5). Catalysed by carbamate kinase: AA098_22435; carbamoyl-phosphate synthase large subunit: carB; carbamoyl-phosphate synthase small subunit: AA098_04225.
Hydrogen selenide <=> Selenophosphoric acid. ATP + Hydrogen selenide + H2O <=> AMP + Selenophosphoric acid + Orthophosphate (R03595, EC 2.7.9.3). Catalysed by selenide, water dikinase: AA098_23340.
Selenophosphoric acid <=> L-Selenocysteinyl-tRNA(Sec). L-Seryl-tRNA(Sec) + Selenophosphoric acid <=> L-Selenocysteinyl-tRNA(Sec) + Orthophosphate (R08219, EC 2.9.1.1). Catalysed by L-seryl-tRNA(Ser) seleniumtransferase: AA098_24965.
Glutaminyl-tRNA <=> L-Glutamine. ATP + L-Glutamine + tRNA(Gln) <=> AMP + Diphosphate + Glutaminyl-tRNA (R03652, EC 6.1.1.18). Catalysed by glutaminyl-tRNA synthetase: AA098_12600.
2-Dehydro-3-deoxy-L-fuconate <=> L-Fuconate. L-Fuconate <=> 2-Dehydro-3-deoxy-L-fuconate + H2O (R03688, EC 4.2.1.68). Catalysed by L-fuconate dehydratase: AA098_15790.
Aminoacetone <=> Methylglyoxal. Aminoacetone + H2O + Oxygen <=> Methylglyoxal + Ammonia + Hydrogen peroxide (R02529, EC 1.4.3.4). Catalysed by monoamine oxidase: AA098_02055.
Phylloquinone <=> Phylloquinol. Phylloquinone + NADH + H+ <=> Phylloquinol + NAD+ (R03816, EC 1.6.5.2). Catalysed by NAD(P)H dehydrogenase (quinone): AA098_15880, AA098_17110; NAD(P)H dehydrogenase (quinone): AA098_06530.
Glutaminyl-tRNA <=> L-Glutamyl-tRNA(Gln). Glutaminyl-tRNA + L-Glutamate + Orthophosphate + ADP <=> L-Glutamyl-tRNA(Gln) + L-Glutamine + ATP + H2O (R03905, EC 6.3.5.7). Catalysed by aspartyl-tRNA(Asn)/glutamyl-tRNA(Gln) amidotransferase subunit A: AA098_18040, AA098_22765, AA098_24315; aspartyl-tRNA(Asn)/glutamyl-tRNA(Gln) amidotransferase subunit B: gatB (AA098_22770); aspartyl-tRNA(Asn)/glutamyl-tRNA(Gln) amidotransferase subunit C: AA098_22760.
3'-CMP <=> Cytidine. 3'-CMP + H2O <=> Cytidine + Orthophosphate (R02370, EC 3.1.3.6). Catalysed by 5'/3'-nucleotidase: AA098_06415.
3-Hydroxyisovaleryl-CoA <=> 3-Methylcrotonyl-CoA. 3-Hydroxyisovaleryl-CoA <=> 3-Methylcrotonyl-CoA + H2O (R04137, EC 4.2.1.17). Catalysed by enoyl-CoA hydratase: AA098_09565, AA098_14265; 3-hydroxyacyl-CoA dehydrogenase / enoyl-CoA hydratase / 3-hydroxybutyryl-CoA epimerase / enoyl-CoA isomerase: fadB.
2-Aminoethylphosphonate <=> Phosphonoacetaldehyde. 2-Aminoethylphosphonate + Pyruvate <=> Phosphonoacetaldehyde + L-Alanine (R04152, EC 2.6.1.37). Catalysed by 2-aminoethylphosphonate-pyruvate transaminase: AA098_09520.
(2S,3S)-3-Hydroxy-2-methylbutanoyl-CoA <=> 2-Methylacetoacetyl-CoA. (2S,3S)-3-Hydroxy-2-methylbutanoyl-CoA + NAD+ <=> 2-Methylacetoacetyl-CoA + NADH + H+ (R04203, EC 1.1.1.35). Catalysed by 3-hydroxyacyl-CoA dehydrogenase / enoyl-CoA hydratase / 3-hydroxybutyryl-CoA epimerase / enoyl-CoA isomerase: fadB.
(2S,3S)-3-Hydroxy-2-methylbutanoyl-CoA <=> 2-Methylbut-2-enoyl-CoA. (2S,3S)-3-Hydroxy-2-methylbutanoyl-CoA <=> 2-Methylbut-2-enoyl-CoA + H2O (R04204, EC 4.2.1.17). Catalysed by enoyl-CoA hydratase: AA098_09565, AA098_14265; 3-hydroxyacyl-CoA dehydrogenase / enoyl-CoA hydratase / 3-hydroxybutyryl-CoA epimerase / enoyl-CoA isomerase: fadB.
2-Methylbut-2-enoyl-CoA <=> (S)-2-Methylbutanoyl-CoA. (S)-2-Methylbutanoyl-CoA + Acceptor <=> 2-Methylbut-2-enoyl-CoA + Reduced acceptor (R03172, EC 1.3.8.1, 1.3.8.7). Catalysed by butyryl-CoA dehydrogenase: AA098_09560; acyl-CoA dehydrogenase: AA098_10965, AA098_14845, AA098_17140.
(1E)-4-Oxobut-1-ene-1,2,4-tricarboxylate <=> (1E,3E)-4-Hydroxybuta-1,3-diene-1,2,4-tricarboxylate (R07839, EC 5.3.2.8). Catalysed by 4-oxalomesaconate tautomerase: AA098_11245.
4-Carboxy-4-hydroxy-2-oxoadipate <=> (1E)-4-Oxobut-1-ene-1,2,4-tricarboxylate. 4-Carboxy-4-hydroxy-2-oxoadipate <=> (1E)-4-Oxobut-1-ene-1,2,4-tricarboxylate + H2O (R04478, EC 4.2.1.83). Catalysed by 4-oxalomesaconate hydratase: AA098_11255.
5-Hydroxyindoleacetaldehyde <=> 5-Hydroxyindoleacetate. 5-Hydroxyindoleacetaldehyde + NAD+ + H2O <=> 5-Hydroxyindoleacetate + H+ + NADH (R04903, EC 1.2.1.3). Catalysed by aldehyde dehydrogenase (NAD+): AA098_17115.
5-Hydroxykynurenamine <=> 4,6-Dihydroxyquinoline. 5-Hydroxykynurenamine + H2O + Oxygen <=> 4,6-Dihydroxyquinoline + Ammonia + Hydrogen peroxide + H2O (R04908, EC 1.4.3.4). Catalysed by monoamine oxidase: AA098_02055.
5-Hydroxykynurenamine <=> 5-Hydroxykynurenine. 5-Hydroxykynurenamine + CO2 <=> 5-Hydroxykynurenine (R04909, EC 4.1.1.28). Catalysed by aromatic-L-amino-acid/L-tryptophan decarboxylase: AA098_11430.
Se-Methyl-L-selenocysteine <=> Methaneselenol. Se-Methyl-L-selenocysteine + H2O <=> Pyruvate + Ammonia + Methaneselenol (R09366, EC 4.4.1.1). Catalysed by cystathionine gamma-lyase: AA098_20770.
Selenohomocysteine <=> L-Selenomethionine. Selenohomocysteine + 5-Methyltetrahydropteroyltri-L-glutamate <=> L-Selenomethionine + Tetrahydropteroyltri-L-glutamate (R09365, EC 2.1.1.13, 2.1.1.14). Catalysed by 5-methyltetrahydrofolate--homocysteine methyltransferase: AA098_10655; 5-methyltetrahydropteroyltriglutamate--homocysteine methyltransferase: AA098_04715, AA098_16305.
L-Selenomethionine <=> Methaneselenol. L-Selenomethionine + H2O <=> Methaneselenol + Ammonia + 2-Oxobutanoate (R04770, EC 4.4.1.1, 4.4.1.11). Catalysed by cystathionine gamma-lyase: AA098_20770; methionine-gamma-lyase: AA098_05115.
L-Selenomethionine <=> Selenomethionyl-tRNA(Met). ATP + L-Selenomethionine + tRNA(Met) <=> AMP + Diphosphate + Selenomethionyl-tRNA(Met) (R04773, EC 6.1.1.10). Catalysed by methionyl-tRNA synthetase: metG (AA098_21935).
Guanosine 3'-phosphate <=> Guanosine. Guanosine 3'-phosphate + H2O <=> Guanosine + Orthophosphate (R02148, EC 3.1.3.6). Catalysed by 5'/3'-nucleotidase: AA098_06415.
Ethanol <=> Acetaldehyde. Ethanol + 2 Ferricytochrome c <=> 2 Ferrocytochrome c + Acetaldehyde + 2 H+ (R05198, EC 1.1.2.8). Catalysed by alcohol dehydrogenase (cytochrome c): AA098_16445, AA098_16470.
trans-3-Chloroacrylic acid <=> trans-3-Chloroallyl aldehyde. trans-3-Chloroallyl aldehyde + H2O <=> trans-3-Chloroacrylic acid + 2 H+ (R05237, EC 1.2.1.3). Catalysed by aldehyde dehydrogenase (NAD+): AA098_17115.
trans-3-Chloroallyl aldehyde <=> trans-3-Chloro-2-propene-1-ol. trans-3-Chloro-2-propene-1-ol + NAD+ <=> trans-3-Chloroallyl aldehyde + NADH + H+ (R05233, EC 1.1.1.1). Catalysed by S-(hydroxymethyl)glutathione dehydrogenase / alcohol dehydrogenase: AA098_06395; alcohol dehydrogenase, propanol-preferring: adhP.
cis-3-Chloroacrylic acid <=> cis-3-Chloroallyl aldehyde. cis-3-Chloroallyl aldehyde + H2O <=> cis-3-Chloroacrylic acid + 2 H+ (R05238, EC 1.2.1.3). Catalysed by aldehyde dehydrogenase (NAD+): AA098_17115.
cis-3-Chloroallyl aldehyde <=> cis-3-Chloro-2-propene-1-ol. cis-3-Chloro-2-propene-1-ol + NAD+ <=> cis-3-Chloroallyl aldehyde + NADH + H+ (R05234, EC 1.1.1.1). Catalysed by S-(hydroxymethyl)glutathione dehydrogenase / alcohol dehydrogenase: AA098_06395; alcohol dehydrogenase, propanol-preferring: adhP.
Chloroacetic acid <=> Chloroacetaldehyde. Chloroacetaldehyde + NAD+ + H2O <=> Chloroacetic acid + NADH + H+ (R05286, EC 1.2.1.3). Catalysed by aldehyde dehydrogenase (NAD+): AA098_17115.
Chloroacetaldehyde <=> 2-Chloroethanol. 2-Chloroethanol + 2 Ferricytochrome c <=> Chloroacetaldehyde + 2 Ferrocytochrome c + 2 H+ (R05285, EC 1.1.2.8). Catalysed by alcohol dehydrogenase (cytochrome c): AA098_16445, AA098_16470.
2-Chloromaleylacetate <=> 2-Maleylacetate. 2-Chloromaleylacetate + NADH <=> 2-Maleylacetate + NAD+ + Cl- (R05355, EC 1.3.1.32). Catalysed by maleylacetate reductase: AA098_18100.
D-Galactarate <=> 5-Dehydro-4-deoxy-D-glucarate. D-Galactarate <=> 5-Dehydro-4-deoxy-D-glucarate + H2O (R05608, EC 4.2.1.42). Catalysed by galactarate dehydratase: garD (AA098_11740).
Cobalt-precorrin 3 <=> Cobalt-precorrin 4. Cobalt-precorrin 3 + S-Adenosyl-L-methionine <=> Cobalt-precorrin 4 + S-Adenosyl-L-homocysteine (R05809, EC 2.1.1.131). Catalysed by cobalt-precorrin 5A hydrolase / cobalt-factor III methyltransferase / precorrin-3B C17-methyltransferase: AA098_02950.
L-Allothreonine <=> Glycine. L-Allothreonine <=> Glycine + Acetaldehyde (R06171, EC 4.1.2.48). Catalysed by threonine aldolase: AA098_25985.
2-Fluorobenzoate <=> 2-Fluorocyclohexadiene-cis,cis-1,2-diol-1-carboxylate. 2-Fluorobenzoate + NADH + H+ + Oxygen <=> 2-Fluorocyclohexadiene-cis,cis-1,2-diol-1-carboxylate + NAD+ (R08100, EC 1.14.12.10). Catalysed by benzoate/toluate 1,2-dioxygenase subunit alpha: AA098_13765; benzoate/toluate 1,2-dioxygenase subunit beta: AA098_13770; benzoate/toluate 1,2-dioxygenase reductase component: AA098_13775.
3-Fluorobenzoate <=> 5-Fluorocyclohexadiene-cis,cis-1,2-diol-1-carboxylate. 3-Fluorobenzoate + NADH + H+ + Oxygen <=> 5-Fluorocyclohexadiene-cis,cis-1,2-diol-1-carboxylate + NAD+ (R08109, EC 1.14.12.10). Catalysed by benzoate/toluate 1,2-dioxygenase subunit alpha: AA098_13765; benzoate/toluate 1,2-dioxygenase subunit beta: AA098_13770; benzoate/toluate 1,2-dioxygenase reductase component: AA098_13775.
5-Fluorocyclohexadiene-cis,cis-1,2-diol-1-carboxylate <=> 4-Fluorocatechol. 5-Fluorocyclohexadiene-cis,cis-1,2-diol-1-carboxylate + NAD+ <=> 4-Fluorocatechol + NADH + CO2 + H+ (R08112, EC 1.3.1.25). Catalysed by dihydroxycyclohexadiene carboxylate dehydrogenase: benD.
4-Fluorocatechol <=> 3-Fluoro-cis,cis-muconate. 4-Fluorocatechol + Oxygen <=> 3-Fluoro-cis,cis-muconate (R08115, EC 1.13.11.1). Catalysed by catechol 1,2-dioxygenase: AA098_13790, AA098_17075.
3-Fluoro-cis,cis-muconate <=> 4-Fluoromuconolactone (R08116, EC 5.5.1.1). Catalysed by muconate cycloisomerase: AA098_17085.
4-Fluorobenzoate <=> 4-Fluorocyclohexadiene-cis,cis-1,2-diol-1-carboxylate. 4-Fluorobenzoate + NADH + H+ + Oxygen <=> 4-Fluorocyclohexadiene-cis,cis-1,2-diol-1-carboxylate + NAD+ (R08110, EC 1.14.12.10). Catalysed by benzoate/toluate 1,2-dioxygenase subunit alpha: AA098_13765; benzoate/toluate 1,2-dioxygenase subunit beta: AA098_13770; benzoate/toluate 1,2-dioxygenase reductase component: AA098_13775.
4-Fluorocyclohexadiene-cis,cis-1,2-diol-1-carboxylate <=> 4-Fluorocatechol. 4-Fluorocyclohexadiene-cis,cis-1,2-diol-1-carboxylate + NAD+ <=> 4-Fluorocatechol + NADH + CO2 + H+ (R08113, EC 1.3.1.25). Catalysed by dihydroxycyclohexadiene carboxylate dehydrogenase: benD.
Ethanol <=> Acetaldehyde. Ethanol + Ubiquinone <=> Acetaldehyde + Ubiquinol (R09479, EC 1.1.5.5). Catalysed by alcohol dehydrogenase (quinone), cytochrome c subunit: AA098_15220, AA098_16800.
1D-chiro-Inositol <=> 1-Keto-D-chiro-inositol. 1D-chiro-Inositol + NAD+ <=> 1-Keto-D-chiro-inositol + NADH + H+ (R09951, EC 1.1.1.369). Catalysed by myo-inositol 2-dehydrogenase / D-chiro-inositol 1-dehydrogenase: AA098_18075.
Linamarin <=> Acetone cyanohydrin. Linamarin + H2O <=> Acetone cyanohydrin + beta-D-Glucose (R10040, EC 3.2.1.21). Catalysed by beta-glucosidase: AA098_05585.
L-Allothreonine <=> L-2-Amino-3-oxobutanoic acid. L-Allothreonine + NADP+ <=> L-2-Amino-3-oxobutanoic acid + NADPH + H+ (R10851, EC 1.1.1.381). Catalysed by 3-hydroxy acid dehydrogenase / malonic semialdehyde reductase: AA098_24995.
(S)-2-Aminobutanoate <=> 2-Oxobutanoate. (S)-2-Aminobutanoate + 2-Oxoglutarate <=> 2-Oxobutanoate + L-Glutamate (R10991, EC 2.6.1.42). Catalysed by branched-chain amino acid aminotransferase: AA098_12210.
(S)-2-Aminobutanoate <=> gamma-L-Glutamyl-L-2-aminobutyrate. ATP + L-Glutamate + (S)-2-Aminobutanoate <=> ADP + Orthophosphate + gamma-L-Glutamyl-L-2-aminobutyrate (R10993, EC 6.3.2.2). Catalysed by glutamate---cysteine ligase: AA098_26415.
gamma-L-Glutamyl-L-2-aminobutyrate <=> Ophthalmate. ATP + gamma-L-Glutamyl-L-2-aminobutyrate + Glycine <=> ADP + Orthophosphate + Ophthalmate (R10994, EC 6.3.2.3). Catalysed by glutathione synthase: AA098_02000.
Acyl-[acyl-carrier protein] <=> Acyl phosphate. Acyl-[acyl-carrier protein] + Orthophosphate <=> Acyl phosphate + Acyl-carrier protein (R12240, EC 2.3.1.274). Catalysed by phosphate acyltransferase: AA098_08275.
Daidzin <=> Daidzein. Daidzin + H2O <=> Daidzein + beta-D-Glucose (R13051, EC 3.2.1.21). Catalysed by beta-glucosidase: AA098_05585.
Acyl-[acyl-carrier protein] + Malonyl-[acyl-carrier protein] <=> 3-Oxoacyl-[acyl-carrier protein] + CO2 + Acyl-carrier protein (R02768, EC 2.3.1.179, 2.3.1.41). Catalysed by 3-oxoacyl-[acyl-carrier-protein] synthase I: AA098_19055; 3-oxoacyl-[acyl-carrier-protein] synthase II: AA098_08295.

[Other genes on the map]
AA098_19435: cbb3-type cytochrome c oxidase subunit I [K00404; EC 7.1.1.9]
AA098_19455: cbb3-type cytochrome c oxidase subunit I [K00404; EC 7.1.1.9]
AA098_19440: cbb3-type cytochrome c oxidase subunit II [K00405]
AA098_19460: cbb3-type cytochrome c oxidase subunit II [K00405]
AA098_19450: cytochrome Cbb3 [K00406]
AA098_19470: cytochrome Cbb3 [K00406]
AA098_19465: cytochrome oxidase [K00407]
AA098_00030: ATP F0F1 synthase subunit alpha [K02111; EC 7.1.2.2, 7.2.2.1]
AA098_00040: ATP synthase F0F1 subunit beta [K02112; EC 7.1.2.2, 7.2.2.1]
AA098_00025: ATP synthase F0F1 subunit delta [K02113]
AA098_00045: ATP synthase F0F1 subunit epsilon [K02114]
AA098_00035: ATP F0F1 synthase subunit gamma [K02115]
AA098_27145: cysteine synthase [K02258]
AA098_27150: cytochrome oxidase subunit I [K02274; EC 7.1.1.9]
AA098_27155: cytochrome B559 subunit alpha [K02275; EC 7.1.1.9]
AA098_27140: MFS transporter [K02276; EC 7.1.1.9]
AA098_23390: cytochrome o ubiquinol oxidase subunit III [K02299]
AA098_25875: ADP-heptose--LPS heptosyltransferase [K02841; EC 2.4.99.23]
AA098_25880: ADP-heptose--LPS heptosyltransferase [K02843; EC 2.4.99.24]
AA098_25870: glucosyltransferase I RfaG [K02844; EC 2.4.1.-]
AA098_25865: heptose kinase [K02848; EC 2.7.1.235]
AA098_05225: cell division protein [K03587; EC 3.4.16.4]
mtgA (AA098_01445): peptidoglycan transglycosylase [K03814; EC 2.4.99.28]
AA098_17195: Rieske (2Fe-2S) protein [K03862; EC 1.14.13.82]
AA098_17200: Vanillate O-demethylase oxidoreductase [K03863]
AA098_15615: pyridine nucleotide-disulfide oxidoreductase [K03885; EC 1.6.5.9]
AA098_16895: pyridine nucleotide-disulfide oxidoreductase [K03885; EC 1.6.5.9]
AA098_24225: NADH dehydrogenase [K03885; EC 1.6.5.9]
AA098_04450: penicillin-binding protein [K05365; EC 2.4.99.28, 3.4.16.4]
AA098_01560: peptidase [K05366; EC 2.4.99.28, 3.4.16.4]
AA098_24550: penicillin-binding protein 1C [K05367; EC 2.4.99.28]
AA098_03065: penicillin-binding protein 2 [K05515; EC 3.4.16.4]
AA098_17220: penicillin-binding protein 2 [K05515; EC 3.4.16.4]
AA098_03085: D-alanyl-D-alanine carboxypeptidase [K07258; EC 3.4.16.4]
AA098_08945: D-alanyl-D-alanine carboxypeptidase [K07259; EC 3.4.16.4, 3.4.21.-]
AA098_17420: ornithine monooxygenase [K10531; EC 1.14.13.195, 1.14.13.196]
AA098_22355: sugar isomerase [K18479; EC 5.3.1.31]
AA098_01325: phosphorylcholine phosphatase [K21830; EC 3.1.3.75]

[Modules complete in this genome]
Valine/isoleucine biosynthesis, pyruvate => valine / 2-oxobutanoate => isoleucine (M00019)
Serine biosynthesis, glycerate-3P => serine (M00020)
Cysteine biosynthesis, serine => cysteine (M00021)
Shikimate pathway, phosphoenolpyruvate + erythrose-4P => chorismate (M00022)
Tryptophan biosynthesis, chorismate => tryptophan (M00023)
Phenylalanine biosynthesis, chorismate => phenylpyruvate => phenylalanine (M00024)
Riboflavin biosynthesis, plants and bacteria, GTP => riboflavin/FMN/FAD (M00125)
Histidine biosynthesis, PRPP => histidine (M00026)
Ornithine biosynthesis, glutamate => ornithine (M00028)
Pyrimidine degradation, uracil => beta-alanine, thymine => 3-aminoisobutanoate (M00046)
De novo purine biosynthesis, PRPP + glutamine => IMP (M00048)
Adenine ribonucleotide biosynthesis, IMP => ADP,ATP (M00049)
Guanine ribonucleotide biosynthesis, IMP => GDP,GTP (M00050)
Pyrimidine ribonucleotide biosynthesis, UMP => UDP/UTP,CDP/CTP (M00052)
Cytochrome c oxidase, cbb3-type (M00156)
Deoxyribonucleotide biosynthesis, ADP/GDP/CDP/UDP => dATP/dGTP/dCTP/dUTP (M00053)
Leucine degradation, leucine => acetoacetate + acetyl-CoA (M00036)
Tyrosine biosynthesis, chorismate => arogenate => tyrosine (M00040)
beta-Oxidation, acyl-CoA synthesis (M00086)
CMP-KDO biosynthesis, ribulose-5P => CMP-KDO (M00063)
Tyrosine degradation, tyrosine => homogentisate (M00044)
Histidine degradation, histidine => N-formiminoglutamate => glutamate (M00045)
NADH:quinone oxidoreductase, prokaryotes (M00144)
Succinate dehydrogenase, prokaryotes (M00149)
Citrate cycle, first carbon oxidation, oxaloacetate => 2-oxoglutarate (M00010)
Citrate cycle, second carbon oxidation, 2-oxoglutarate => oxaloacetate (M00011)
Glyoxylate cycle (M00012)
Glycolysis, core module involving three-carbon compounds (M00002)
Gluconeogenesis, oxaloacetate => fructose-6P (M00003)
Pentose phosphate pathway (Pentose phosphate cycle) (M00004)
PRPP biosynthesis, ribose-5P => PRPP (M00005)
Pentose phosphate pathway, oxidative phase, glucose-6P => ribulose-5P (M00006)
Ubiquinone biosynthesis, prokaryotes, chorismate (+ polyprenyl-PP) => ubiquinol (M00117)
Glutathione biosynthesis, glutamate => glutathione (M00118)
Pentose phosphate pathway, non-oxidative phase, fructose-6P => ribose-5P (M00007)
Entner-Doudoroff pathway, glucose-6P => glyceraldehyde-3P + pyruvate (M00008)
Citrate cycle (TCA cycle, Krebs cycle) (M00009)
Proline biosynthesis, glutamate => proline (M00015)
Lysine biosynthesis, succinyl-DAP pathway, aspartate => lysine (M00016)
Threonine biosynthesis, aspartate => homoserine => threonine (M00018)
Coenzyme A biosynthesis, pantothenate => CoA (M00120)
Heme biosynthesis, plants and bacteria, glutamate => heme (M00121)
Cobalamin biosynthesis, cobyrinate a,c-diamide => cobalamin (M00122)
Biotin biosynthesis, pimeloyl-ACP/CoA => biotin (M00123)
Pyridoxal phosphate biosynthesis, erythrose-4P => pyridoxal-P (M00124)
Assimilatory sulfate reduction, sulfate => H2S (M00176)
Cytochrome c oxidase, prokaryotes (M00155)
UDP-Glc biosynthesis, Glc => UDP-Glc (M00549)
Betaine biosynthesis, choline => betaine (M00555)
Glycine cleavage system (M00621)
Benzoate degradation, benzoate => catechol / methylbenzoate => methylcatechol (M00551)
Nicotinate degradation, nicotinate => fumarate (M00622)
Catechol ortho-cleavage, catechol => 3-oxoadipate (M00568)
Isoleucine biosynthesis, threonine => 2-oxobutanoate => isoleucine (M00570)
F-type ATPase, prokaryotes and chloroplasts (M00157)
Leucine biosynthesis, 2-oxoisovalerate => 2-oxoisocaproate (M00432)
Fatty acid biosynthesis, initiation (M00082)
Fatty acid biosynthesis, elongation (M00083)
CAM (Crassulacean acid metabolism), dark (M00168)
Pyruvate oxidation, pyruvate => acetyl-CoA (M00307)
beta-Oxidation (M00087)
Phosphatidylethanolamine (PE) biosynthesis, PA => PS => PE (M00093)
Arginine biosynthesis, ornithine => arginine (M00844)
Siroheme biosynthesis, glutamyl-tRNA => siroheme (M00846)
dTDP-L-Rha biosynthesis, Glc-1P => dTDP-L-Rha (M00793)
Nicotine degradation, pyrrolidine pathway, nicotine => succinate semialdehyde (M00811)
Arginine succinyltransferase pathway, arginine => glutamate (M00879)
Lipoic acid biosynthesis, plants and bacteria, octanoyl-ACP => dihydrolipoyl-E2/H (M00881)
Pyrimidine deoxyribonucleotide biosynthesis, UDP => dTTP (M00938)
Betaine degradation, bacteria, betaine => pyruvate (M00975)
UDP-L-FucNAc biosynthesis, UDP-GlcNAc => UDP-L-FucNAc (M00923)
Hydroxyproline degradation, trans-4-hydroxy-L-proline => 2-oxoglutarate (M00948)
Proline degradation, proline => glutamate (M00970)
Lysine degradation, bacteria, L-lysine => glutarate => succinate/acetyl-CoA (M00957)
Lysine degradation, bacteria, L-lysine => D-lysine => succinate (M00960)
UDP-GlcNAc biosynthesis, prokaryotes, Fru-6P => UDP-GlcNAc (M00909)
UDP-MurNAc biosynthesis, Fru-6P => UDP-MurNAc (M00995)
PreQ1 biosynthesis, GTP => 7-Aminomethyl-7-deazaguanine (M00988)
UDP-GlcA/GalA biosynthesis, UDP-Glc => UDP-GlcA => UDP-GalA (M00999)
UDP-QuiNAc biosynthesis, UDP-GlcNAc => UDP-QuiNAc (M01009)
UDP-MurNAc biosynthesis, anhMurNAc => UDP-MurNAc (M00996)
Methylcitrate cycle (M00982)
GDP-Man biosynthesis, Fru-6P => GDP-Man (M01000)
